Achromobacter xylosoxidans GCA_001957055.1 (cristalzucsd/Achromobacter_xylosoxidans): Transport, Outer Membrane
Organism: Achromobacter xylosoxidans
27 reactions and 13 genes.
The model file names no subsystems; reactions are grouped by the subsystem or pathway that their identifiers have in BiGG, VMH, KEGG or MetaCyc, so a group may be only a fragment of its pathway.

reaction | equation | compartment | EC | gene rule | PMID
INStex: Inosine transport via diffusion (extracellular to periplasm) | Inosine [extracellular] <-> Inosine [periplasm] | several | - | G_OMG75844__46__1 [OMG75844.1] | -
CPGNtonex: Coprogen transport via ton system (extracellular) | H+ [periplasm] + Coprogen [extracellular] -> H+ [cytoplasm] + Coprogen [periplasm] | several | - | G_OMG85331__46__1 [OMG85331.1] and G_OMG86854__46__1 [OMG86854.1] | -
FE3DCITtonex: Ferric-dicitrate transport via ton system (extracellular) | H+ [periplasm] + Fe(III)dicitrate [extracellular] -> H+ [cytoplasm] + Fe(III)dicitrate [periplasm] | several | - | G_OMG85331__46__1 [OMG85331.1] | -
FEENTERtonex: Fe-enterobactin transport via ton system (extracellular) | Fe-enterobactin [extracellular] + H+ [periplasm] -> H+ [cytoplasm] + Fe-enterobactin [periplasm] | several | - | G_OMG86094__46__1 [OMG86094.1] and G_OMG85331__46__1 [OMG85331.1] and G_OMG86854__46__1 [OMG86854.1] | -
DDCAtexi: Fatty acid (dodecanoate) transport via facilitated irreversible diffusion (extracellular to periplasm) | Dodecanoate (n-C12:0) [extracellular] -> Dodecanoate (n-C12:0) [periplasm] | several | - | G_OMG77705__46__1 [OMG77705.1] | -
TTDCAtexi: Tetradecanoate transport via facilitated irreversible diffusion (extracellular to periplasm) | Tetradecanoate (n-C14:0) [extracellular] -> Tetradecanoate (n-C14:0) [periplasm] | several | - | G_OMG77705__46__1 [OMG77705.1] | -
HDCAtexi: Hexadecanoate transport via facilitated irreversible diffusion (extracellular to periplasm) | Hexadecanoate (n-C16:0) [extracellular] -> Hexadecanoate (n-C16:0) [periplasm] | several | - | G_OMG77705__46__1 [OMG77705.1] | -
OCDCAtexi: Octadecanoate transport via facilitated irreversible diffusion (extracellular to periplasm) | Octadecanoate (n-C18:0) [extracellular] -> Octadecanoate (n-C18:0) [periplasm] | several | - | G_OMG77705__46__1 [OMG77705.1] | -
OCDCEAtexi: Octadecenoate (n-C18:1) transport via facilitated irreversible diffusion (extracellular to periplasm) | Octadecenoate (n-C18:1) [extracellular] -> Octadecenoate (n-C18:1) [periplasm] | several | - | G_OMG77705__46__1 [OMG77705.1] | -
TTDCEAtexi: Tetradecenoate transport via facilitated irreversible diffusion (extracellular to periplasm) | Tetradecenoate (n-C14:1) [extracellular] -> Tetradecenoate (n-C14:1) [periplasm] | several | - | G_OMG77705__46__1 [OMG77705.1] | -
HDCEAtexi: Hexadecenoate transport via facilitated irreversible diffusion (extracellular to periplasm) | Hexadecenoate (n-C16:1) [extracellular] -> Hexadecenoate (n-C16:1) [periplasm] | several | - | G_OMG77705__46__1 [OMG77705.1] | -
FE3DHBZStonex: Ferric 2,3-dihydroxybenzoylserine transport via ton system (extracellular) | H+ [periplasm] + Ferric 2,3-dihydroxybenzoylserine [extracellular] -> H+ [cytoplasm] + Ferric 2,3-dihydroxybenzoylserine [periplasm] | several | - | (G_OMG87274__46__1 [OMG87274.1] and G_OMG86854__46__1 [OMG86854.1]) or (G_OMG86854__46__1 [OMG86854.1] and G_OMG78460__46__1 [OMG78460.1]) | -
CBL1tonex: Cob(1)alamin transport via ton system (extermal) | H+ [periplasm] + Cob(I)alamin [extracellular] -> H+ [cytoplasm] + Cob(I)alamin [periplasm] | several | - | G_OMG85331__46__1 [OMG85331.1] and G_OMG86854__46__1 [OMG86854.1] | -
CBItonex: Cobinamide transport via ton system (extermal) | H+ [periplasm] + Cobinamide [extracellular] -> H+ [cytoplasm] + Cobinamide [periplasm] | several | - | G_OMG85331__46__1 [OMG85331.1] and G_OMG86854__46__1 [OMG86854.1] | -
METGLCURtex: 1-O-methyl-Beta-D-glucuronate via diffusion (extracellular) | 1-O-methyl-Beta-D-glucuronate [extracellular] <-> 1-O-methyl-Beta-D-glucuronate [periplasm] | several | - | - | -
ADOCBLtonex: Adenosylcobalimin transport via ton system (extermal) | Adenosylcobalamin [extracellular] + H+ [periplasm] -> H+ [cytoplasm] + Adenosylcobalamin [periplasm] | several | - | G_OMG85331__46__1 [OMG85331.1] and G_OMG86854__46__1 [OMG86854.1] | -
GLCtex_copy2: Glucose transport via diffusion (extracellular to periplasm) | D-Glucose [extracellular] <-> D-Glucose [periplasm] | several | - | - | -
CUt3: Copper transport out via proton antiport | H+ [extracellular] + Cu+ [cytoplasm] -> H+ [cytoplasm] + Cu+ [extracellular] | several | - | G_OMG84061__46__1 [OMG84061.1] and G_OMG78572__46__1 [OMG78572.1] and G_OMG87301__46__1 [OMG87301.1] | -
CMtpp: Chloramphenicol transport via TolC system | H+ [periplasm] + Chloramphenicol [periplasm] -> H+ [cytoplasm] + Chloramphenicol [extracellular] | several | - | G_OMG79920__46__1 [OMG79920.1] and G_OMG78366__46__1 [OMG78366.1] and G_OMG79921__46__1 [OMG79921.1] | -
FUSAtpp: Fusidic acid transport via TolC system | Fusidic acid [periplasm] + H+ [periplasm] -> H+ [cytoplasm] + Fusidic acid [extracellular] | several | - | G_OMG79920__46__1 [OMG79920.1] and G_OMG78366__46__1 [OMG78366.1] and G_OMG79921__46__1 [OMG79921.1] | -
MINCYCtpp: Minocycline transport via TolC system | H+ [periplasm] + Minocycline [periplasm] -> H+ [cytoplasm] + Minocycline [extracellular] | several | - | G_OMG79920__46__1 [OMG79920.1] and G_OMG78366__46__1 [OMG78366.1] and G_OMG79921__46__1 [OMG79921.1] | -
DOXRBCNtpp: Doxorubicin transport via TolC system | H+ [periplasm] + Doxorubicin [periplasm] -> H+ [cytoplasm] + Doxorubicin [extracellular] | several | - | G_OMG79920__46__1 [OMG79920.1] and G_OMG78366__46__1 [OMG78366.1] and G_OMG79921__46__1 [OMG79921.1] | -
TTRCYCtpp: Tetracycline transport via TolC system | H+ [periplasm] + Tetracycline [periplasm] -> H+ [cytoplasm] + Tetracycline [extracellular] | several | - | G_OMG79920__46__1 [OMG79920.1] and G_OMG78366__46__1 [OMG78366.1] and G_OMG79921__46__1 [OMG79921.1] | -
RFAMPtex: Rifampin transport via diffusion (extracellular to periplasm) | Rifampin [extracellular] <-> Rifampin [periplasm] | several | - | none (spontaneous) | -
RFAMPtpp: Rifampin transport via TolC system | H+ [periplasm] + Rifampin [periplasm] -> H+ [cytoplasm] + Rifampin [extracellular] | several | - | G_OMG79920__46__1 [OMG79920.1] and G_OMG78366__46__1 [OMG78366.1] and G_OMG79921__46__1 [OMG79921.1] | -
NOVBCNtex: Novobiocin transport via diffusion (extracellular to periplasm) | Novobiocin [extracellular] <-> Novobiocin [periplasm] | several | - | none (spontaneous) | -
NOVBCNtpp: Novobiocin transport via TolC system | Novobiocin [periplasm] + H+ [periplasm] -> Novobiocin [extracellular] + H+ [cytoplasm] | several | - | G_OMG79920__46__1 [OMG79920.1] and G_OMG78366__46__1 [OMG78366.1] and G_OMG79921__46__1 [OMG79921.1] | -

Genes: G_OMG75844__46__1, G_OMG85331__46__1, G_OMG86854__46__1, G_OMG86094__46__1, G_OMG77705__46__1, G_OMG87274__46__1, G_OMG78460__46__1, G_OMG84061__46__1, G_OMG78572__46__1, G_OMG87301__46__1, G_OMG79920__46__1, G_OMG78366__46__1, G_OMG79921__46__1